Pathway: Tyrosine metabolism - Listeria monocytogenes WSLC1042 (serotype 4b)
KEGG pathway lmox00350
Organism: Listeria monocytogenes WSLC1042 (serotype 4b) (Prokaryotes > Bacteria > Bacilli > Listeria)
Projected from a reference pathway through KEGG orthologs, so not all of it need apply to this organism.
Class: Metabolism > Amino acid metabolism

Reactions:
L-Tyrosine <=> 3-(4-Hydroxyphenyl)pyruvate. L-Tyrosine + 2-Oxoglutarate <=> 3-(4-Hydroxyphenyl)pyruvate + L-Glutamate (R00734, EC 2.6.1.1, 2.6.1.9). Catalysed by aspartate aminotransferase: AX24_07260; histidinol-phosphate aminotransferase: AX24_07400.
Succinate semialdehyde => Succinate. Succinate semialdehyde + NAD+ + H2O <=> Succinate + NADH + H+ (R00713, EC 1.2.1.16). Catalysed by succinate-semialdehyde dehydrogenase / glutarate-semialdehyde dehydrogenase: gabD (AX24_01945).
Succinate semialdehyde => Succinate. Succinate semialdehyde + NADP+ + H2O <=> Succinate + NADPH + H+ (R00714, EC 1.2.1.16, 1.2.1.79). Catalysed by succinate-semialdehyde dehydrogenase / glutarate-semialdehyde dehydrogenase: gabD.
3,4-Dihydroxyphenylethyleneglycol <=> 3,4-Dihydroxymandelaldehyde. 3,4-Dihydroxyphenylethyleneglycol + NAD+ <=> 3,4-Dihydroxymandelaldehyde + NADH + H+ (R04880, EC 1.1.1.1). Catalysed by acetaldehyde dehydrogenase / alcohol dehydrogenase: AX24_05715.
